# alpha-Linolenic acid metabolism - Bacillus anthracis A16R
KEGG pathway banr00592
Organism: Bacillus anthracis A16R (Prokaryotes > Bacteria > Bacilli > Bacillus)
Genes are placed on KEGG's reference pathway by orthology. The organism may not use every step.
Class: Metabolism > Lipid metabolism

## Reactions
  3-Oxo-OPC8-CoA => OPC6-CoA. OPC6-CoA + Acetyl-CoA <=> CoA + 3-Oxo-OPC8-CoA (R07891, EC 2.3.1.16). Catalysed by acetyl-CoA acyltransferase: A16R_53270.
  3-Oxo-OPC6-CoA => OPC4-CoA. OPC4-CoA + Acetyl-CoA <=> CoA + 3-Oxo-OPC6-CoA (R07895, EC 2.3.1.16). Catalysed by acetyl-CoA acyltransferase: A16R_53270.
  3-Oxo-OPC4-CoA => (+)-7-Isojasmonic acid CoA. (+)-7-Isojasmonic acid CoA + Acetyl-CoA <=> CoA + 3-Oxo-OPC4-CoA (R07899, EC 2.3.1.16). Catalysed by acetyl-CoA acyltransferase: A16R_53270.
